Ubiquinone and other terpenoid-quinone biosynthesis in Shewanella oneidensis MR-1
Subsystem of shewanella_lactate_anaerobic_pyruvate (Paras119/omics_integration), a genome-scale metabolic model of Shewanella oneidensis MR-1. It holds 8 reactions.
The model file names no subsystems; reactions are grouped by the subsystem or pathway that their identifiers have in BiGG, VMH, KEGG or MetaCyc, so a group may be only a fragment of its pathway.

1. (1R,6R)-6-hydroxy-2-succinylcyclohexa-2,4-diene-1-carboxylate hydrolyase (2-succinylbenzoate-forming) (rxn02832_c0), EC 4.2.1.113
   SHCHC -> H2O + Succinylbenzoate  (cytosol)

2. O-Succinylbenzoate:CoA ligase (AMP-forming) (rxn02831_c0), EC 6.2.1.26
   Succinylbenzoate + CoA + ATP -> H+ + AMP + PPi + Succinylbenzoyl-CoA  (cytosol)

3. O-Succinylbenzoyl-CoA 1,4-dihydroxy-2-naphthoate-lyase (rxn02898_c0), EC 4.1.3.36
   Succinylbenzoyl-CoA -> CoA + 1-4-Dihydroxy-2-naphthoate  (cytosol)

4. Chorismate hydroxymutase (rxn01258_c0), EC 5.4.99.6, 5.4.4.2
   Chorismate -> Isochorismate  (cytosol)

5. S-adenosyl-L-methionine:3-(all-trans-octaprenyl)benzene-1,2-diol 2-O-methyltransferase (rxn03395_c0), EC 2.1.1.222
   S-Adenosyl-L-methionine + 2-Octaprenyl-6-hydroxyphenol -> 2-Octaprenyl-6-methoxyphenol + S-Adenosyl-homocysteine + H+  (cytosol)

6. all-trans-octaprenyl-diphosphate:4-hydroxybenzoate 3-octaprenyltransferase (rxn03893_c0), EC 2.5.1.-, 2.5.1.39
   4-Hydroxybenzoate + Farnesylfarnesylgeraniol -> H+ + PPi + 3-Octaprenyl-4-hydroxybenzoate  (cytosol)

7. 3-octaprenyl-4-hydroxybenzoate carboxy-lyase (rxn03393_c0), EC 4.1.1.-
   3-Octaprenyl-4-hydroxybenzoate + H+ -> CO2 + 2-Octaprenylphenol  (cytosol)

8. L-Tyrosine:2-oxoglutarate aminotransferase (rxn00527_c0), EC 2.6.1.5, 2.6.1.9, 2.6.1.1, 2.6.1.57
   L-Glutamate + p-hydroxyphenylpyruvate -> 2-Oxoglutarate + L-Tyrosine  (cytosol)